1496.5996.PATRIC.KEGGprot.bhi (csbl/cdifficile_diet_interactions): Ubiquinone and other terpenoid-quinone biosynthesis
Organism: an organism or community that the file does not name
15 reactions and 27 genes.
The model file names no subsystems; reactions are grouped by the subsystem or pathway that their identifiers have in BiGG, VMH, KEGG or MetaCyc, so a group may be only a fragment of its pathway.
The model names genes by KEGG entries, such as din:Selin_2041. These are probably homologs, not this organism's own genes.

reaction | equation | compartment | EC | gene rule | PMID
rxn33766_c: 4-hydroxy-3-polyprenylbenzoate carboxy-lyase | 2-Polyprenylphenol + CO2 <-> 4-Hydroxy-3-polyprenylbenzoate + H+ | cytosol | 4.1.1.- | din:Selin_2041 | -
rxn37937_c: Tyrosine Transaminase | L-Tyrosine + 2-Oxoglutarate <-> L-Glutamate + p-hydroxyphenylpyruvate | cytosol | 2.6.1.1, 2.6.1.5, 2.6.1.57 | cdf:CD630_15490 or cdf:CD630_13390 or tep:TepRe1_2041 or pdc:CDIF630_03092 or mdv:C5Q96_00430 or cdf:CD630_23820 or cdf:CD630_22000 or cdf:CD630_01070 | -
rxn37995_c: 4-Hydroxyphenylpyruvate-Dioxygenase-Rxn.E | O2 + p-hydroxyphenylpyruvate -> Homogentisate + CO2 | cytosol | 1.13.11.27 | eta:ETA_15010 | -
rxn32357_c: R05614 | 2-Octaprenyl-3-methyl-5-hydroxy-6-methoxy-1,4-benzoquinone + S-Adenosyl-L-methionine <-> Ubiquinone-8 + S-Adenosyl-homocysteine + 3 H+ | cytosol | 2.1.1.64 | bsaf:BSL056_18985 or abao:BEQ56_10890 or dmz:X794_02625 or caci:CLOAM1842 | -
rxn03395_c: S-Adenosyl-L-Methionine:3-(All-Trans-Octaprenyl)Benzene-1,2-Diol 2-O-Methyltransferase | 2-Octaprenyl-6-hydroxyphenol + S-Adenosyl-L-methionine <-> 2-Octaprenyl-6-methoxyphenol + S-Adenosyl-homocysteine + H+ | cytosol | 2.1.1.222 | bsaf:BSL056_18985 or abao:BEQ56_10890 or dmz:X794_02625 or caci:CLOAM1842 | -
rxn33220_c: S-Adenosyl-L-Methionine:3-Polyprenylcatechol 1-O-Methyltransferase; | 3-Polyprenylcatechol + S-Adenosyl-L-methionine <-> 2-Polyprenyl-6-methoxyphenol + S-Adenosyl-homocysteine + H+ | cytosol | 2.1.1.-, 2.1.1.222 | bsaf:BSL056_18985 or abao:BEQ56_10890 or dmz:X794_02625 or caci:CLOAM1842 | -
rxn15785_c: R08781 | 2-Polyprenyl-3-methyl-5-hydroxy-6-methoxy-1,4-benzoquinone + S-Adenosyl-L-methionine <-> Q + S-Adenosyl-homocysteine | cytosol | 2.1.1.114, 2.1.1.64 | bsaf:BSL056_18985 or abao:BEQ56_10890 or dmz:X794_02625 or caci:CLOAM1842 | -
rxn15783_c: R08774 | 2-Polyprenyl-6-methoxy-1,4-benzoquinone + S-Adenosyl-L-methionine <-> 2-Polyprenyl-3-methyl-6-methoxy-1,4-benzoquinone + S-Adenosyl-homocysteine + H+ | cytosol | 2.1.1.201 | ppac:PAP_00210 or sali:L593_04045 or abat:CFX1CAM_1193 | -
rxn06831_c: S-Adenosyl-L-Methione:Demethylmenaquinone Methyltransferase | 2dmmq7 + S-Adenosyl-L-methionine <-> S-Adenosyl-homocysteine + H+ + mql7 | cytosol | 2.1.1.163 | ppac:PAP_00210 or sali:L593_04045 or abat:CFX1CAM_1193 | -
rxn16584_c: S-adenosyl-L-methione:demethylmenaquinol methyltransferase | Demethylmenaquinol + S-Adenosyl-L-methionine <-> S-Adenosyl-homocysteine + H+ + Menaquinol | cytosol | 2.1.1.163 | ppac:PAP_00210 or sali:L593_04045 or abat:CFX1CAM_1193 | -
rxn11156_c: Nadh:Menaquinone Oxidoreductase | mql7 + NADH + H+ <-> Menaquinol + NAD | cytosol | 1.6.5.2 | rpj:N234_36945 or dwd:DSCW_49790 or bbp:BBPR_1114 or cdc:CD196_1330 or cdf:CD630_08100 or dto:TOL2_C35980 or dat:HRM2_16600 or mhi:Mhar_2273 | -
rxn23800_c: RXN-2562 | delta-Tocopherol + S-Adenosyl-L-methionine -> beta-Tocopherol + S-Adenosyl-homocysteine + H+ | cytosol | 2.1.1.95 | plp:Ple7327_2620 or syp:SYNPCC7002_A1791 | -
rxn27334_c: S-adenosyl-L-methionine:gamma-tocopherol 5-O-methyltransferase | gamma-Tocopherol + S-Adenosyl-L-methionine -> Vitamin E + S-Adenosyl-homocysteine + H+ | cytosol | 2.1.1.95 | plp:Ple7327_2620 or syp:SYNPCC7002_A1791 | -
rxn03397_c | 2-Octaprenyl-6-methoxy-1,4-benzoquinone + S-Adenosyl-L-methionine -> 2-Octaprenyl-3-methyl-6-methoxy-1,4-benzoquinone + S-Adenosyl-homocysteine + H+ | cytosol | 2.1.1.201 | ppac:PAP_00210 or sali:L593_04045 or abat:CFX1CAM_1193 | -
rxn04674_c: rxn04674 | Demethylphylloquinone + S-Adenosyl-L-methionine -> Vitamin K1 + S-Adenosyl-homocysteine + H+ | cytosol | 2.1.1.163 | ppac:PAP_00210 or sali:L593_04045 or abat:CFX1CAM_1193 | -